Organism: Rattus norvegicus
Category: Metabolic

## Reactions
1. NADH + Dihydroxyacetone phosphate + Hydrogen Ion => NAD + Glycerol 3-phosphate; enzyme: Glycerol-3-phosphate dehydrogenase [NAD(+)], cytoplasmic (Gpd1l)
2. Isoheneicosanoyl-CoA + Glycerol 3-phosphate => Coenzyme A + LPA(i-21:0/0:0); enzyme: Glycerol-3-phosphate acyltransferase 2, mitochondrial (Gpat2)
3. Transport: LPA(i-21:0/0:0) [Mitochondrial Outer Membrane] => LPA(i-21:0/0:0) [Endoplasmic Reticulum Membrane]
4. Isooctadecanoyl-CoA + LPA(i-21:0/0:0) => Coenzyme A + PA(i-21:0/i-18:0); enzyme: 1-acylglycerol-3-phosphate O-acyltransferase 1
5. Water + PA(i-21:0/i-18:0) => DG(i-21:0/i-18:0/0:0) + Phosphate; enzyme: Lipin 2
6. DG(i-21:0/i-18:0/0:0) + Isodocosanoyl-CoA => TG(i-21:0/i-18:0/i-22:0) + Coenzyme A; enzyme: Diacylglycerol O-acyltransferase (Dgat1)

## Linked pathways
Glycolysis via Dihydroxyacetone phosphate

## Proteins
Glycerol-3-phosphate dehydrogenase [NAD(+)] (Gpd1l, D3ZAP9); Glycerol-3-phosphate acyltransferase 2, mitochondrial (Gpat2, D3ZI76); 1-acylglycerol-3-phosphate O-acyltransferase 1; Lipin 2; Diacylglycerol O-acyltransferase 1 (Dgat1, Q9ERM3)

## Metabolites
Coenzyme A; DG(i-21:0/i-18:0/0:0); Dihydroxyacetone phosphate; Glycerol 3-phosphate; Hydrogen Ion; Isodocosanoyl-CoA; Isoheneicosanoyl-CoA; Isooctadecanoyl-CoA; LPA(i-21:0/0:0); NAD; NADH; PA(i-21:0/i-18:0); Phosphate; TG(i-21:0/i-18:0/i-22:0); Water

## Summary
A triglyceride (TG, triacylglycerol, TAG, or triacylglyceride) is an ester derived from glycerol and three fatty acids. Triglycerides are the main constituents of body fat in humans and other animals, as well as vegetable fat. They are also present in the blood to enable the bidirectional transference of adipose fat and blood glucose from the liver, and are a major component of human skin oils (Wikipedia). De novo biosynthesis of triglycerides is also known as the phosphatidic acid pathway, and it is mainly associated with the liver and adipose tissue. All membrane-localized enzymes are coloured dark green in the image. First, dihydroxyacetone phosphate (or glycerone phosphate) from glycolysis is used by the cytosolic enzyme glycerol-3-phosphate dehydrogenase [NAD(+)] to synthesize sn-glycerol 3-phosphate. Second, the mitochondrial outer membrane enzyme glycerol-3-phosphate acyltransferase esterifies an acyl-group to the sn-1 position of sn-glycerol 3-phosphate to form 1-acyl-sn-glycerol 3-phosphate (lysophosphatidic acid or LPA). The next three steps are localized to the endoplasmic reticulum membrane. The enzyme 1-acyl-sn-glycerol-3-phosphate acyltransferase converts LPA into phosphatidic acid (1,2-diacyl-sn-glycerol 3-phosphate) by esterifying an acyl-group to the sn-2 position of the glycerol backbone. Next, magnesium-dependent phosphatidate phosphatase catalyzes the conversion of phosphatidic acid into diacylglycerol. Last, the enzyme diacylglycerol O-acyltransferase synthesizes triacylglycerol from diacylglycerol and a fatty acyl-CoA.

Pathway: De Novo Triacylglycerol Biosynthesis TG(i-21:0/i-18:0/i-22:0) (SMP0107755, PW108796)